AGORA2 Escherichia coli KTE147: Alanine and aspartate metabolism
Organism: Escherichia coli KTE147
13 reactions and 20 genes.

- L-alanine ⇌ D-alanine in the cytosol. Alanine Racemase (EC 5.1.1.1), encoded by 1182726.3.2903.peg or 1182726.3.4533.peg.
- 2 D-alanine + ATP → ADP + D-Alanyl-D-alanine + proton + hydrogenphosphate in the cytosol. D-alanine--D-alanine ligase (EC 6.3.2.4), no gene assigned.
- D-alanine + Flavin adenine dinucleotide oxidized + Water → Flavin adenine dinucleotide reduced + Ammonium + Pyruvate in the cytosol. D-Amino acid dehydrogenase (EC 1.4.99.1), encoded by A313_RS01270 or WP_001266908.1.
- N-acetyl-L-aspartate(2-) + Water → Acetate + L-aspartate in the cytosol. N-Acetyl-L-Aspartate Amidohydrolase (EC 3.5.1.15), encoded by A313_RS20000.
- L-aspartate + ATP + L-citrulline → AMP + N(omega)-(L-Arginino)succinate + proton + Diphosphate in the cytosol. Argininosuccinate Synthase (EC 6.3.4.5), encoded by 1182726.3.1989_23.peg.
- N(omega)-(L-Arginino)succinate ⇌ L-arginine + Fumarate in the cytosol. Argininosuccinate Lyase (EC 4.3.2.1), encoded by 1182726.3.2806_26.peg or 1182726.3.4430_25.peg.
- L-aspartate + ATP + L-glutamine + Water → AMP + L-asparagine + L-glutamate + proton + Diphosphate in the cytosol. Asparagine Synthase (Glutamine-Hydrolysing) (EC 6.3.5.4), encoded by 1182726.3.3975_11.peg.
- L-aspartate + ATP + Ammonium ⇌ ADP + L-asparagine + proton + hydrogenphosphate in the cytosol. L Aspartate ammonia ligase ADP forming, encoded by A313_RS14230.
- L-asparagine + Water → L-aspartate + Ammonium in the cytosol. L-Asparagine Amidohydrolase / Cyanoamino Acid Metabolism / Nitrogen Metabolism Ec:3.5.1.1 Ec:3.5.1.38, encoded by 1182726.3.1744_15.peg or 1182726.3.590_16.peg.
- L-aspartate + ATP + Ammonium → AMP + L-asparagine + proton + Diphosphate in the cytosol. asparagine synthetase (EC 6.3.1.1), encoded by 1182726.3.2592.peg.
- L-aspartate → Fumarate + Ammonium in the cytosol. L-aspartase (EC 4.3.1.1), encoded by A313_RS08545 or WP_000069437.1.
- 2-Oxoglutarate + L-aspartate ⇌ L-glutamate + Oxaloacetate in the cytosol. Aspartate Transaminase (EC 2.6.1.1), encoded by 1182726.3.263.peg or 1182726.3.3183.peg or 1182726.3.4232.peg.
- threo-3-Hydroxy-L-aspartate ⇌ Ammonium + Oxaloacetate in the cytosol. threo-3-hydroxy-L-aspartate ammonia-lyase, encoded by WP_000695025.1 or A313_RS03645.